One subsystem of Delftia acidovorans SPH-1 (cgj-tang/MAMBO_MCMC_run), a genome-scale metabolic model of Delftia acidovorans: 15 reactions and 6 genes.
The model file names no subsystems; reactions are grouped by the subsystem or pathway that their identifiers have in BiGG, VMH, KEGG or MetaCyc, so a group may be only a fragment of its pathway.

- L-alanyl-L-aspartate + Water <=> L-alanine + L-aspartate(1-) in the cytosol. Hydrolysis of L-alanyl-L-aspartate (EC 3.4.11.23), encoded by g.1274.peg.4790 or g.1274.peg.4659 or g.1274.peg.2206 or g.1274.peg.2757 or g.1274.peg.2527 or g.1274.peg.3961 or g.1274.peg.2527.
- L-alanyl-L-glutamine + Water <=> L-alanine + L-glutamine in the cytosol. Hydrolysis of L-alanyl-L-glutamine (EC 3.4.11.23), encoded by g.1274.peg.4659 or g.1274.peg.4790 or g.1274.peg.2206 or g.1274.peg.2757 or g.1274.peg.2527 or g.1274.peg.3961 or g.1274.peg.2527.
- L-alanyl-L-glutamate + Water <=> L-alanine + L-glutamate(1-) in the cytosol. Hydrolysis of L-alanyl-L-glutamate (EC 3.4.11.23), encoded by g.1274.peg.4659 or g.1274.peg.4790 or g.1274.peg.2206 or g.1274.peg.2757 or g.1274.peg.2527 or g.1274.peg.3961 or g.1274.peg.2527.
- L-alanylglycine + Water <=> L-alanine + Glycine in the cytosol. Hydrolysis of L-alanylglycine (EC 3.4.11.23), encoded by g.1274.peg.4659 or g.1274.peg.4790 or g.1274.peg.2206 or g.1274.peg.2757 or g.1274.peg.2527 or g.1274.peg.3961 or g.1274.peg.2527.
- L-alanyl-L-histidine + Water <=> L-alanine + L-histidine in the cytosol. Hydrolysis of L-alanyl-L-histidine (EC 3.4.11.23), encoded by g.1274.peg.4659 or g.1274.peg.4790 or g.1274.peg.2206 or g.1274.peg.2757 or g.1274.peg.2527 or g.1274.peg.3961 or g.1274.peg.2527.
- L-alanyl-L-leucine + Water <=> L-alanine + L-leucine in the cytosol. Hydrolysis of L-alanyl-L-leucine (EC 3.4.11.23), encoded by g.1274.peg.4790 or g.1274.peg.4659 or g.1274.peg.2206 or g.1274.peg.2757 or g.1274.peg.2527 or g.1274.peg.3961 or g.1274.peg.2527.
- L-alanyl-L-threonine + Water <=> L-alanine + L-threonine in the cytosol. Hydrolysis of L-alanyl-L-threonine (EC 3.4.11.23), encoded by g.1274.peg.4659 or g.1274.peg.4790 or g.1274.peg.2206 or g.1274.peg.2757 or g.1274.peg.2527 or g.1274.peg.3961 or g.1274.peg.2527.
- Water + L-methionyl-L-alanine <=> L-alanine + L-methionine in the cytosol. Hydrolysis of L-methionyl-L-alanine (EC 3.4.11.23), encoded by g.1274.peg.4790 or g.1274.peg.4659 or g.1274.peg.2206 or g.1274.peg.2757 or g.1274.peg.2527 or g.1274.peg.3961 or g.1274.peg.2527.
- Glycyl-L-methionine + Water <=> Glycine + L-methionine in the cytosol. Hydrolysis of Glycyl-L-methionine (EC 3.4.11.23), encoded by g.1274.peg.4659 or g.1274.peg.4790 or g.1274.peg.2206 or g.1274.peg.2757 or g.1274.peg.2527 or g.1274.peg.3961 or g.1274.peg.2527.
- Glycyl-L-asparagine + Water <=> L-asparagine + Glycine in the cytosol. Hydrolysis of Glycyl-L-asparagine (EC 3.4.11.23), encoded by g.1274.peg.4790 or g.1274.peg.4659 or g.1274.peg.2206 or g.1274.peg.2757 or g.1274.peg.2527 or g.1274.peg.3961 or g.1274.peg.2527.
- Glycyl-L-aspartate + Water <=> L-aspartate(1-) + Glycine in the cytosol. Hydrolysis of Glycyl-L-aspartate (EC 3.4.11.23), encoded by g.1274.peg.4790 or g.1274.peg.4659 or g.1274.peg.2206 or g.1274.peg.2757 or g.1274.peg.2527 or g.1274.peg.3961 or g.1274.peg.2527.
- Glycyl-L-glutamine + Water <=> L-glutamine + Glycine in the cytosol. Hydrolysis of Glycyl-L-glutamine (EC 3.4.11.23), encoded by g.1274.peg.4659 or g.1274.peg.4790 or g.1274.peg.2206 or g.1274.peg.2757 or g.1274.peg.2527 or g.1274.peg.3961 or g.1274.peg.2527.
- Glycyl-L-glutamate + Water <=> L-glutamate(1-) + Glycine in the cytosol. Hydrolysis of Glycyl-L-glutamate (EC 3.4.11.23), encoded by g.1274.peg.4790 or g.1274.peg.4659 or g.1274.peg.2206 or g.1274.peg.2757 or g.1274.peg.2527 or g.1274.peg.3961 or g.1274.peg.2527.
- Glycyl-L-tyrosine + Water <=> Glycine + L-tyrosine in the cytosol. Hydrolysis of Glycyl-L-tyrosine (EC 3.4.11.23), encoded by g.1274.peg.4659 or g.1274.peg.4790 or g.1274.peg.2206 or g.1274.peg.2757 or g.1274.peg.2527 or g.1274.peg.3961 or g.1274.peg.2527.
- Gly-Cys + Water => L-cysteine + Glycine in the cytosol. Gly-Cys aminopeptidase, encoded by g.1274.peg.4790 or g.1274.peg.4659 or g.1274.peg.2206 or g.1274.peg.2757 or g.1274.peg.2527 or g.1274.peg.3961 or g.1274.peg.2527.

Subsystem: Peptide metabolism